nitric oxide biosynthesis II (mammals) in an organism or community that the file does not name
Subsystem of filtered-Reactions.tbl (DriesClose/Validation-PaRMMoSaHN), a genome-scale metabolic model of an organism or community that the file does not name. It holds 6 reactions and 3 genes.

1. N-(omega)-Hydroxyarginine,NADPH:oxygen oxidoreductase (rxn00082_c0), EC 1.14.13.39
   NADPH + 2 O2 + 2 N-(omega)-Hydroxyarginine -> 2 H2O + H+ + NADP + 2 Citrulline + 2 NO  (cytosol)
   Genes: KDHFCO_01210

2. L-Citrulline:L-aspartate ligase (AMP-forming) (rxn01434_c0), EC 6.3.4.5
   ATP + Citrulline + L-Aspartate -> PPi + 2 H+ + AMP + L-Argininosuccinate  (cytosol)
   Genes: KDHFCO_00740

3. 2-(Nomega-L-arginino)succinate arginine-lyase (fumarate-forming) (rxn00802_c0), EC 4.3.2.1
   L-Argininosuccinate <-> L-Arginine + Fumarate  (cytosol)
   Genes: KDHFCO_00745

4. L-Arginine,NADPH:oxygen oxidoreductase (nitric-oxide-forming) (rxn00399_c0), EC 1.14.13.39
   NADPH + 3 O2 + 2 L-Arginine -> 2 H2O + H+ + NADP + 2 Citrulline + 2 NO  (cytosol)
   Genes: KDHFCO_01210

5. L-Arginine,NADPH:oxygen oxidoreductase (N-(omega)-hydroxyarginine-forming) (rxn00400_c0), EC 1.14.13.39
   H+ + NADPH + O2 + L-Arginine -> H2O + NADP + N-(omega)-Hydroxyarginine  (cytosol)
   Genes: KDHFCO_01210

6. L-Arginine,NADPH:oxygen oxidoreductase (nitric-oxide-forming) (rxn14058_c0), EC 1.14.13.39
   H+ + 3 NADPH + 4 O2 + 2 L-Arginine -> 4 H2O + 3 NADP + 2 Citrulline + 2 NO  (cytosol)
   Genes: KDHFCO_01210

Genes: KDHFCO_01210, KDHFCO_00745, KDHFCO_00740